D-Glutamine and D-glutamate metabolism in an organism or community that the file does not name
Subsystem of bin10.mdl (vicru93/Community-scale-metabolic-modelling-in-AD), a genome-scale metabolic model of an organism or community that the file does not name. It holds 3 reactions and 6 genes.
The model file names no subsystems; reactions are grouped by the subsystem or pathway that their identifiers have in BiGG, VMH, KEGG or MetaCyc, so a group may be only a fragment of its pathway.

reaction | equation | compartment | EC | gene rule | PMID
rxn02286_c0: UDP-N-acetylmuramate:L-alanine ligase (ADP-forming) | ATP + L-Alanine + UDP-MurNAc => ADP + Phosphate + H+ + UDP-N-acetylmuramoyl-L-alanine | cytosol | 6.3.2.8 | bin10.fa_assembly.RAST.CDS.917_mRNA and bin10.fa_assembly.RAST.CDS.917 | -
rxn02008_c0: UDP-N-acetylmuramoyl-L-alanine:D-glutamate ligase(ADP-forming) | ATP + D-Glutamate + UDP-N-acetylmuramoyl-L-alanine => ADP + Phosphate + H+ + UDP-N-acetylmuramoyl-L-alanyl-D-glutamate | cytosol | 6.3.2.9 | bin10.fa_assembly.RAST.CDS.1 and bin10.fa_assembly.RAST.CDS.1_mRNA | -
rxn00193_c0: glutamate racemase | L-Glutamate <=> D-Glutamate | cytosol | 5.1.1.3 | bin10.fa_assembly.RAST.CDS.538 and bin10.fa_assembly.RAST.CDS.538_mRNA | -

Genes: bin10.fa_assembly.RAST.CDS.917_mRNA, bin10.fa_assembly.RAST.CDS.917, bin10.fa_assembly.RAST.CDS.1, bin10.fa_assembly.RAST.CDS.1_mRNA, bin10.fa_assembly.RAST.CDS.538, bin10.fa_assembly.RAST.CDS.538_mRNA